stearate biosynthesis I (animals and fungi) in Bacteroides caecimuris
Subsystem of I48 (AGStecher/OMM12-Resource), a genome-scale metabolic model of Bacteroides caecimuris. It holds 47 reactions and 3 genes.

1. Butanoate:CoA ligase (AMP-forming), EC 6.2.1.2, 6.2.1.3
   ATP + CoA + Butyrate → H+ + AMP + PPi + Butyryl-CoA  (cytosol)
   Genes: QQR16101_1 or QQR16574_1 or QQR19030_1

2. FACOAL140(ISO), EC 6.2.1.2, 6.2.1.3
   ATP + CoA + fa1 → AMP + PPi + fa1coa  (cytosol)
   Genes: QQR16101_1 or QQR16574_1 or QQR19030_1

3. FACOAL150(anteiso), EC 6.2.1.2, 6.2.1.3
   ATP + CoA + fa4 → AMP + PPi + fa4coa  (cytosol)
   Genes: QQR16101_1 or QQR16574_1 or QQR19030_1

4. FACOAL150(ISO), EC 6.2.1.2, 6.2.1.3
   ATP + CoA + fa3 → AMP + PPi + fa3coa  (cytosol)
   Genes: QQR16101_1 or QQR16574_1 or QQR19030_1

5. FACOAL160(ISO), EC 6.2.1.2, 6.2.1.3
   ATP + CoA + fa6 → AMP + PPi + fa6coa  (cytosol)
   Genes: QQR16101_1 or QQR16574_1 or QQR19030_1

6. FACOAL170(anteiso), EC 6.2.1.2, 6.2.1.3
   ATP + CoA + fa12 → AMP + PPi + fa12coa  (cytosol)
   Genes: QQR16101_1 or QQR16574_1 or QQR19030_1

7. FACOAL170(ISO), EC 6.2.1.2, 6.2.1.3
   ATP + CoA + fa11 → AMP + PPi + fa11coa  (cytosol)
   Genes: QQR16101_1 or QQR16574_1 or QQR19030_1

8. fatty-acid-CoA ligase (decanoate transport via vectoral Co-A coupling), EC 6.2.1.2, 6.2.1.3
   ATP [cytosol] + CoA [cytosol] + H+ [extracellular space] + Decanoate [extracellular space] → 2 H+ [cytosol] + AMP [cytosol] + PPi [cytosol] + Decanoyl-CoA [cytosol]
   Genes: QQR16101_1 or QQR16574_1 or QQR19030_1

9. decanoyl-CoA hydrolase, EC 3.1.2.2
   H2O + Decanoyl-CoA → H+ + CoA + Decanoate  (cytosol)

10. fatty-acid--CoA ligase (decanoate), peroxisomal, EC 6.2.1.2, 6.2.1.3
   ATP + CoA + Decanoate → H+ + AMP + PPi + Decanoyl-CoA  (cytosol)
   Genes: QQR16101_1 or QQR16574_1 or QQR19030_1

11. fatty-acid-CoA ligase (dodecanoate transport via vectoral Co-A coupling), EC 6.2.1.2, 6.2.1.3
   ATP [cytosol] + CoA [cytosol] + H+ [extracellular space] + ddca [extracellular space] → 2 H+ [cytosol] + AMP [cytosol] + PPi [cytosol] + Lauroyl-CoA [cytosol]
   Genes: QQR16101_1 or QQR16574_1 or QQR19030_1

12. lauroyl-CoA hydrolase, EC 3.1.2.2
   H2O + Lauroyl-CoA → H+ + CoA + ddca  (cytosol)

13. acyl-coenzyme A ligase, EC 6.2.1.2, 6.2.1.3
   ATP + CoA + ddca → H+ + AMP + PPi + Lauroyl-CoA  (cytosol)
   Genes: QQR16101_1 or QQR16574_1 or QQR19030_1

14. fatty-acid-CoA ligase (tetradecanoate transport via vectoral Co-A coupling), EC 6.2.1.2, 6.2.1.3
   ATP [cytosol] + CoA [cytosol] + H+ [extracellular space] + Myristic acid [extracellular space] → 2 H+ [cytosol] + AMP [cytosol] + PPi [cytosol] + Myristoyl-CoA [cytosol]
   Genes: QQR16101_1 or QQR16574_1 or QQR19030_1

15. myristoyl-CoA hydrolase, EC 3.1.2.2
   H2O + Myristoyl-CoA → H+ + CoA + Myristic acid  (cytosol)

16. acyl-coenzyme A ligase, EC 6.2.1.2, 6.2.1.3
   ATP + CoA + Myristic acid → H+ + AMP + PPi + Myristoyl-CoA  (cytosol)
   Genes: QQR16101_1 or QQR16574_1 or QQR19030_1

17. fatty-acid-CoA ligase (tetradecenoate transport via vectoral Co-A coupling), EC 6.2.1.2, 6.2.1.3
   ATP [cytosol] + CoA [cytosol] + H+ [extracellular space] + tetradecenoate [extracellular space] → H+ [cytosol] + AMP [cytosol] + PPi [cytosol] + Tetradecenoyl-CoA [cytosol]
   Genes: QQR16101_1 or QQR16574_1 or QQR19030_1

18. fatty-acid-CoA ligase (hexadecanoate transport via vectoral Co-A coupling), EC 6.2.1.2, 6.2.1.3
   ATP [cytosol] + CoA [cytosol] + H+ [extracellular space] + Palmitate [extracellular space] → 2 H+ [cytosol] + AMP [cytosol] + PPi [cytosol] + Palmitoyl-CoA [cytosol]
   Genes: QQR16101_1 or QQR16574_1 or QQR19030_1

19. Palmitoyl-CoA hydrolase, EC 3.1.2.2
   H2O + Palmitoyl-CoA → H+ + CoA + Palmitate  (cytosol)

20. Palmitate:CoA ligase (AMP-forming), EC 6.2.1.2, 6.2.1.3
   ATP + CoA + Palmitate → H+ + AMP + PPi + Palmitoyl-CoA  (cytosol)
   Genes: QQR16101_1 or QQR16574_1 or QQR19030_1

21. fatty-acid-CoA ligase (hexadecenoate transport via vectoral Co-A coupling), EC 6.2.1.2, 6.2.1.3
   ATP [cytosol] + CoA [cytosol] + H+ [extracellular space] + hexadecenoate [extracellular space] → H+ [cytosol] + AMP [cytosol] + PPi [cytosol] + Hexadecenoyl-CoA [cytosol]
   Genes: QQR16101_1 or QQR16574_1 or QQR19030_1

22. fatty-acid-CoA ligase (octadecanoate transport via vectoral Co-A coupling), EC 6.2.1.2, 6.2.1.3
   ATP [cytosol] + CoA [cytosol] + H+ [extracellular space] + ocdca [extracellular space] → 2 H+ [cytosol] + AMP [cytosol] + PPi [cytosol] + strcoa [cytosol]
   Genes: QQR16101_1 or QQR16574_1 or QQR19030_1

23. Stearoyl-CoA hydrolase, EC 3.1.2.2
   H2O + strcoa → H+ + CoA + ocdca  (cytosol)

24. acyl-coenzyme A ligase, EC 6.2.1.2, 6.2.1.3
   ATP + CoA + ocdca → H+ + AMP + PPi + strcoa  (cytosol)
   Genes: QQR16101_1 or QQR16574_1 or QQR19030_1

25. fatty-acid-CoA ligase (octadecenoate transport via vectoral Co-A coupling), EC 6.2.1.2, 6.2.1.3
   ATP [cytosol] + CoA [cytosol] + H+ [extracellular space] + octadecenoate [extracellular space] → H+ [cytosol] + AMP [cytosol] + PPi [cytosol] + Octadecenoyl-CoA [cytosol]
   Genes: QQR16101_1 or QQR16574_1 or QQR19030_1

26. fatty-acid-CoA ligase (hexanoate transport via vectoral Co-A coupling), EC 6.2.1.2, 6.2.1.3
   ATP [cytosol] + CoA [cytosol] + H+ [extracellular space] + Hexanoate [extracellular space] → 2 H+ [cytosol] + AMP [cytosol] + PPi [cytosol] + Hexanoyl-CoA [cytosol]
   Genes: QQR16101_1 or QQR16574_1 or QQR19030_1

27. fatty-acid-CoA ligase (octanoate transport via vectoral Co-A coupling), EC 6.2.1.2, 6.2.1.3
   ATP [cytosol] + CoA [cytosol] + H+ [extracellular space] + octanoate [extracellular space] → 2 H+ [cytosol] + AMP [cytosol] + PPi [cytosol] + Octanoyl-CoA [cytosol]
   Genes: QQR16101_1 or QQR16574_1 or QQR19030_1

28. octanoyl-CoA ligase, EC 6.2.1.2, 6.2.1.3
   ATP + CoA + octanoate → H+ + AMP + PPi + Octanoyl-CoA  (cytosol)
   Genes: QQR16101_1 or QQR16574_1 or QQR19030_1

29. fatty-acid--CoA ligase (octadecynoate), EC 6.2.1.2, 6.2.1.3
   ATP + CoA + octadecynoate → AMP + PPi + Octadecynoyl-CoA  (cytosol)
   Genes: QQR16101_1 or QQR16574_1 or QQR19030_1

30. fatty-acid--CoA ligase (Iso-C16:1), EC 6.2.1.2, 6.2.1.3
   ATP + CoA + Fatty acid (Iso-C16:1) ⇌ H+ + AMP + PPi + Iso-C16:1 CoA  (cytosol)
   Genes: QQR16101_1 or QQR16574_1 or QQR19030_1

31. fatty-acid--CoA ligase (anteiso-C17:1), EC 6.2.1.2, 6.2.1.3
   ATP + CoA + Fatty acid (Anteiso-C17:1) ⇌ H+ + AMP + PPi + Anteiso-C17:1 CoA  (cytosol)
   Genes: QQR16101_1 or QQR16574_1 or QQR19030_1

32. fatty-acid--CoA ligase (Iso-C17:1), EC 6.2.1.2, 6.2.1.3
   ATP + CoA + Fatty acid (Iso-C17:1) ⇌ H+ + AMP + PPi + Iso-C17:1 CoA  (cytosol)
   Genes: QQR16101_1 or QQR16574_1 or QQR19030_1

33. fatty-acid--CoA ligase (Iso-C14:0), EC 6.2.1.2, 6.2.1.3
   ATP + CoA + fa1 → AMP + PPi + Iso-C14:0 CoA  (cytosol)
   Genes: QQR16101_1 or QQR16574_1 or QQR19030_1

34. fatty-acid--CoA ligase (anteiso-C15:0), EC 6.2.1.2, 6.2.1.3
   ATP + CoA + fa4 → AMP + PPi + Anteiso-C15:0 CoA  (cytosol)
   Genes: QQR16101_1 or QQR16574_1 or QQR19030_1

35. fatty-acid--CoA ligase (Iso-C15:0), EC 6.2.1.2, 6.2.1.3
   ATP + CoA + fa3 → AMP + PPi + Iso-C15:0 CoA  (cytosol)
   Genes: QQR16101_1 or QQR16574_1 or QQR19030_1

36. fatty-acid--CoA ligase (Iso-C16:0), EC 6.2.1.2, 6.2.1.3
   ATP + CoA + fa6 → AMP + PPi + Iso-C16:0 CoA  (cytosol)
   Genes: QQR16101_1 or QQR16574_1 or QQR19030_1

37. fatty-acid--CoA ligase (Iso-C17:0), EC 6.2.1.2, 6.2.1.3
   ATP + CoA + fa11 → AMP + PPi + Iso-C17:0 CoA  (cytosol)
   Genes: QQR16101_1 or QQR16574_1 or QQR19030_1

38. Icosanoyl-CoA hydrolase, EC 3.1.2.2
   H2O + Icosanoyl-CoA → 2 H+ + CoA + Arachidic acid  (cytosol)

39. Oleoyl-CoA hydrolase, EC 3.1.2.2
   H2O + Oleoyl-CoA → H+ + CoA + Oleate  (cytosol)

40. acyl coa transferase (c18:1(c9)), EC 6.2.1.2, 6.2.1.3
   ATP + CoA + Oleate → H+ + AMP + PPi + cis-octadec-9-enoyl-coa  (cytosol)
   Genes: QQR16101_1 or QQR16574_1 or QQR19030_1

41. Linoleoyl-CoA hydrolase, EC 3.1.2.2
   H2O + Linoleoyl-CoA → 2 H+ + CoA + Linoleate  (cytosol)

42. rxn11713, EC 3.1.2.2
   H2O + alpha-Linolenoyl-CoA → 2 H+ + CoA + Linolenate  (cytosol)

43. rxn11714, EC 3.1.2.2
   H2O + (5Z,8Z,11Z,14Z,17Z)-Icosapentaenoyl-CoA → 2 H+ + CoA + Eicosapentaenoic acid  (cytosol)

44. rxn11715, EC 3.1.2.2
   H2O + (4Z,7Z,10Z,13Z,16Z,19Z)-Docosahexaenoyl-CoA → 2 H+ + CoA + Docosahexaenoic acid  (cytosol)

45. rxn11716, EC 3.1.2.2
   H2O + gamma-Linolenoyl-CoA → 2 H+ + CoA + Gamolenic acid  (cytosol)

46. rxn11717, EC 3.1.2.2
   H2O + 8,11,14-Icosatrienoyl-CoA → 2 H+ + CoA + 8,11,14-Icosatrienoate  (cytosol)

47. rxn11718, EC 3.1.2.2
   H2O + Arachidonyl-CoA → 2 H+ + CoA + Arachidonate  (cytosol)

Genes: QQR16101_1, QQR16574_1, QQR19030_1